# Valine, leucine and isoleucine degradation - Porphyrobacter sp. CACIAM 03H1
KEGG pathway porc00280
Organism: Porphyrobacter sp. CACIAM 03H1 (Prokaryotes > Bacteria > Alphaproteobacteria > Porphyrobacter)
Projected from a reference pathway through KEGG orthologs, so not all of it need apply to this organism.
Only part of this genome's gene assignments is listed here.
Class: Metabolism > Amino acid metabolism

Reactions
  L-Leucine <=> 4-Methyl-2-oxopentanoate. L-Leucine + 2-Oxoglutarate <=> 4-Methyl-2-oxopentanoate + L-Glutamate (R01090, EC 2.6.1.42). Catalysed by branched-chain amino acid aminotransferase: CBR61_12610.
  4-Methyl-2-oxopentanoate + Thiamin diphosphate => 3-Methyl-1-hydroxybutyl-ThPP. 4-Methyl-2-oxopentanoate + Thiamin diphosphate <=> 3-Methyl-1-hydroxybutyl-ThPP + CO2 (R07601, EC 1.2.4.4). Catalysed by 2-oxoisovalerate dehydrogenase E1 component subunit alpha: CBR61_09680.
  3-Methyl-1-hydroxybutyl-ThPP + Enzyme N6-(lipoyl)lysine <=> [Dihydrolipoyllysine-residue (2-methylpropanoyl)transferase] S-(3-methylbutanoyl)dihydrolipoyllysine + Thiamin diphosphate (R07602, EC 1.2.4.4). Catalysed by 2-oxoisovalerate dehydrogenase E1 component subunit alpha: CBR61_09680.
  [Dihydrolipoyllysine-residue (2-methylpropanoyl)transferase] S-(3-methylbutanoyl)dihydrolipoyllysine => 3-Methylbutanoyl-CoA + Enzyme N6-(dihydrolipoyl)lysine. 3-Methylbutanoyl-CoA + Enzyme N6-(dihydrolipoyl)lysine <=> CoA + [Dihydrolipoyllysine-residue (2-methylpropanoyl)transferase] S-(3-methylbutanoyl)dihydrolipoyllysine (R04097, EC 2.3.1.168). Catalysed by 2-oxoisovalerate dehydrogenase E2 component (dihydrolipoyl transacylase): CBR61_09690.
  Enzyme N6-(dihydrolipoyl)lysine => Enzyme N6-(lipoyl)lysine. Enzyme N6-(dihydrolipoyl)lysine + NAD+ <=> Enzyme N6-(lipoyl)lysine + NADH + H+ (R07618, EC 1.8.1.4). Catalysed by dihydrolipoyl dehydrogenase: lpdA (CBR61_10690), lpdA (CBR61_12300).
  Propanoyl-CoA => (S)-Methylmalonyl-CoA. ATP + Propanoyl-CoA + HCO3- <=> ADP + Orthophosphate + (S)-Methylmalonyl-CoA (R01859, EC 6.4.1.3). Catalysed by propionyl-CoA carboxylase beta subunit: CBR61_09085.
  (S)-Methylmalonyl-CoA <=> (R)-Methylmalonyl-CoA. (R)-Methylmalonyl-CoA <=> (S)-Methylmalonyl-CoA (R02765, EC 5.1.99.1). Catalysed by methylmalonyl-CoA/ethylmalonyl-CoA epimerase: mce (CBR61_09095).
  3-Methyl-2-oxobutanoic acid + Thiamin diphosphate => 2-Methyl-1-hydroxypropyl-ThPP. 3-Methyl-2-oxobutanoic acid + Thiamin diphosphate <=> 2-Methyl-1-hydroxypropyl-ThPP + CO2 (R07599, EC 1.2.4.4). Catalysed by 2-oxoisovalerate dehydrogenase E1 component subunit alpha: CBR61_09680.
  2-Methyl-1-hydroxypropyl-ThPP + Enzyme N6-(lipoyl)lysine <=> [Dihydrolipoyllysine-residue (2-methylpropanoyl)transferase] S-(2-methylpropanoyl)dihydrolipoyllysine + Thiamin diphosphate (R07600, EC 1.2.4.4). Catalysed by 2-oxoisovalerate dehydrogenase E1 component subunit alpha: CBR61_09680.
  (S)-3-Methyl-2-oxopentanoic acid + Thiamin diphosphate => 2-Methyl-1-hydroxybutyl-ThPP. (S)-3-Methyl-2-oxopentanoic acid + Thiamin diphosphate <=> 2-Methyl-1-hydroxybutyl-ThPP + CO2 (R07603, EC 1.2.4.4). Catalysed by 2-oxoisovalerate dehydrogenase E1 component subunit alpha: CBR61_09680.
  Enzyme N6-(lipoyl)lysine + 2-Methyl-1-hydroxybutyl-ThPP => [Dihydrolipoyllysine-residue (2-methylpropanoyl)transferase] S-(2-methylbutanoyl)dihydrolipoyllysine + Thiamin diphosphate. 2-Methyl-1-hydroxybutyl-ThPP + Enzyme N6-(lipoyl)lysine <=> [Dihydrolipoyllysine-residue (2-methylpropanoyl)transferase] S-(2-methylbutanoyl)dihydrolipoyllysine + Thiamin diphosphate (R07604, EC 1.2.4.4). Catalysed by 2-oxoisovalerate dehydrogenase E1 component subunit alpha: CBR61_09680.
  [Dihydrolipoyllysine-residue (2-methylpropanoyl)transferase] S-(2-methylbutanoyl)dihydrolipoyllysine => (S)-2-Methylbutanoyl-CoA + Enzyme N6-(dihydrolipoyl)lysine. (S)-2-Methylbutanoyl-CoA + Enzyme N6-(dihydrolipoyl)lysine <=> CoA + [Dihydrolipoyllysine-residue (2-methylpropanoyl)transferase] S-(2-methylbutanoyl)dihydrolipoyllysine (R03174, EC 2.3.1.168). Catalysed by 2-oxoisovalerate dehydrogenase E2 component (dihydrolipoyl transacylase): CBR61_09690.
  2-Methylacetoacetyl-CoA => Propanoyl-CoA + Acetyl-CoA. Propanoyl-CoA + Acetyl-CoA <=> CoA + 2-Methylacetoacetyl-CoA (R00927, EC 2.3.1.16). Catalysed by acetyl-CoA acyltransferase: CBR61_06235.
  Acetyl-CoA <=> Acetoacetyl-CoA. 2 Acetyl-CoA <=> CoA + Acetoacetyl-CoA (R00238, EC 2.3.1.16, 2.3.1.9). Catalysed by acetyl-CoA C-acetyltransferase: CBR61_11125; acetyl-CoA acyltransferase: CBR61_06235.
  [Dihydrolipoyllysine-residue (2-methylpropanoyl)transferase] S-(2-methylpropanoyl)dihydrolipoyllysine => 2-Methylpropanoyl-CoA + Enzyme N6-(dihydrolipoyl)lysine. 2-Methylpropanoyl-CoA + Enzyme N6-(dihydrolipoyl)lysine <=> CoA + [Dihydrolipoyllysine-residue (2-methylpropanoyl)transferase] S-(2-methylpropanoyl)dihydrolipoyllysine (R02662, EC 2.3.1.168). Catalysed by 2-oxoisovalerate dehydrogenase E2 component (dihydrolipoyl transacylase): CBR61_09690.
  (S)-3-Hydroxyisobutyrate <=> (S)-Methylmalonate semialdehyde. (S)-3-Hydroxyisobutyrate + NAD+ <=> (S)-Methylmalonate semialdehyde + NADH + H+ (R05066, EC 1.1.1.31). Catalysed by 3-hydroxyisobutyrate dehydrogenase: mmsB (CBR61_00090).
  L-Valine <=> 3-Methyl-2-oxobutanoic acid. L-Valine + 2-Oxoglutarate <=> 3-Methyl-2-oxobutanoic acid + L-Glutamate (R01214, EC 2.6.1.42). Catalysed by branched-chain amino acid aminotransferase: CBR61_12610.
  2-Methyl-3-oxopropanoate => Propanoyl-CoA. 2-Methyl-3-oxopropanoate + CoA + NAD+ <=> Propanoyl-CoA + CO2 + NADH + H+ (R00922, EC 1.2.1.27). Catalysed by malonate-semialdehyde dehydrogenase (acetylating) / methylmalonate-semialdehyde dehydrogenase: mmsA (CBR61_04985).
  L-Isoleucine <=> (S)-3-Methyl-2-oxopentanoic acid. L-Isoleucine + 2-Oxoglutarate <=> (S)-3-Methyl-2-oxopentanoic acid + L-Glutamate (R02199, EC 2.6.1.42). Catalysed by branched-chain amino acid aminotransferase: CBR61_12610.
